One subsystem of KBase model GCF_000015645.1, a genome-scale metabolic model of Prochlorococcus marinus str. AS9601: 3 reactions and 3 genes.
The model file names no subsystems; reactions are grouped by the subsystem or pathway that their identifiers have in BiGG, VMH, KEGG or MetaCyc, so a group may be only a fragment of its pathway.

1. 6-Carboxyhexanoyl-CoA:L-alanine C-carboxyhexanoyltransferase (decarboxylating), EC 2.3.1.47
   L-Alanine + H+ + Pimeloyl-CoA => CoA + CO2 + 8-Amino-7-oxononanoate  (cytosol)
   Genes: A9601_RS16930

2. S-Adenosyl-L-methionine:8-amino-7-oxononanoate aminotransferase, EC 2.6.1.62
   S-Adenosyl-L-methionine + 8-Amino-7-oxononanoate <=> 7-8-Diaminononanoate + S-Adenosyl-4-methylthio-2-oxobutanoate  (cytosol)
   Genes: A9601_RS16950

3. 7,8-Diaminononanoate:carbon-dioxide cyclo-ligase, EC 6.3.3.3
   ATP + CO2 + 7-8-Diaminononanoate => ADP + Phosphate + 3 H+ + Dethiobiotin  (cytosol)
   Genes: A9601_RS16945

Subsystem: Biotin metabolism